One subsystem of SRR9205753.asm1 (Gibbons-Lab/2021_microbiome_course_data), a genome-scale metabolic model of an organism or community that the file does not name: 21 reactions and 8 genes.
The model file names no subsystems; reactions are grouped by the subsystem or pathway that their identifiers have in BiGG, VMH, KEGG or MetaCyc, so a group may be only a fragment of its pathway.

- DATP + Uridine -> DADP + H+ + UMP in the cytosol. DATP:uridine 5'-phosphotransferase (EC 2.7.1.48), encoded by k141_121_86. KEGG R01549; MetaNetX MNXR97177.
- DCMP + H2O + H+ -> DUMP + Ammonium in the cytosol. DCMP deaminase (EC 3.5.4.12), encoded by k141_42_38 or k141_43_94. Rhea 22924, 22925; KEGG R01663; MetaNetX MNXR97185.
- DGTP + Uridine -> DGDP + H+ + UMP in the cytosol. DGTP:uridine 5'-phosphotransferase (EC 2.7.1.48), encoded by k141_121_86. KEGG R01880; MetaNetX MNXR97351.
- 5,6-dihydrouracil + H2O -> N-Carbamoyl-beta-alanine + H+ in the cytosol. Dihydropyrimidinase (EC 3.5.2.2), encoded by k141_31_31. Rhea 16121, 16122; KEGG R02269; MetaNetX MNXR97432.
- N-Carbamoyl-beta-alanine + H2O + 2 H+ -> Beta-Alanine + CO2 + Ammonium in the cytosol. Beta-ureidopropionase (EC 3.5.1.6), encoded by k141_117_24. Rhea 11184, 11185; KEGG R00905; MetaNetX MNXR96347.
- DTTP + Uridine -> DTDP + H+ + UMP in the cytosol. DTTP:uridine 5'-phosphotransferase (EC 2.7.1.48), encoded by k141_121_86. KEGG R02097; MetaNetX MNXR97811.
- Cytosine + Alpha-D-Ribose 1-phosphate <-> Cytidine + Phosphate in the cytosol. Pyrimidine-nucleoside phosphorylase (cytosine) (EC 2.4.2.2), no gene assigned. KEGG R02296; MetaNetX MNXR103376.
- Cytidine + DATP -> CMP + DADP + H+ in the cytosol. DATP:cytidine 5'-phosphotransferase (EC 2.7.1.48), encoded by k141_121_86. KEGG R01548; MetaNetX MNXR97172.
- Cytidine + DCTP -> CMP + DCDP + H+ in the cytosol. DCTP:cytidine 5'-phosphotransferase (EC 2.7.1.48), encoded by k141_121_86. KEGG R02371; MetaNetX MNXR97200.
- Cytidine + DGTP -> CMP + DGDP + H+ in the cytosol. DGTP:cytidine 5'-phosphotransferase (EC 2.7.1.48), encoded by k141_121_86. KEGG R02091; MetaNetX MNXR97326.
- Cytidine + DTTP -> CMP + DTDP + H+ in the cytosol. DTTP:cytidine 5'-phosphotransferase (EC 2.7.1.48), encoded by k141_121_86. KEGG R02096; MetaNetX MNXR97808.
- Cytidine + DUTP <-> CMP + DUDP + H+ in the cytosol. DUTP:cytidine 5'-phosphotransferase (EC 2.7.1.48), encoded by k141_121_86. KEGG R02372; MetaNetX MNXR97821.
- Cytidine + ITP -> CMP + H+ + IDP in the cytosol. ITP:cytidine 5'-phosphotransferase (EC 2.7.1.48), encoded by k141_121_86 or k141_31_83. KEGG R00962; MetaNetX MNXR100885.
- H+ + IDP + Phosphoenolpyruvate -> ITP + Pyruvate in the cytosol. Pyruvate kinase(5) (EC 2.7.1.40), encoded by k141_63_205. KEGG R00724; MetaNetX MNXR103374.
- ITP + Uridine -> H+ + IDP + UMP in the cytosol. Uridine kinase (ITP:Uridine) (EC 2.7.1.48), encoded by k141_121_86 or k141_31_83. KEGG R00970; MetaNetX MNXR105164.
- Cytidine + UTP -> CMP + H+ + UDP in the cytosol. UTP:cytidine 5'-phosphotransferase (EC 2.7.1.48), encoded by k141_121_86. KEGG R00516; MetaNetX MNXR105173.
- CTP + Reduced FMN -> DCTP + FMN C17H19N4O9P + H2O in the cytosol. RNTR3_2, encoded by k141_54_28.
- DCTP + Uridine -> DCDP + H+ + UMP in the cytosol. DCTP:uridine 5'-phosphotransferase (EC 2.7.1.48), encoded by k141_121_86. KEGG R02327; MetaNetX MNXR97206.
- Reduced FMN + UTP -> DUTP + FMN C17H19N4O9P + H2O in the cytosol. RNTR4_2, encoded by k141_54_28.
- DUTP + Uridine -> DUDP + H+ + UMP in the cytosol. DUTP:uridine 5'-phosphotransferase (EC 2.7.1.48), encoded by k141_121_86. KEGG R02332; MetaNetX MNXR97823.
- Uridine + UTP -> H+ + UDP + UMP in the cytosol. UTP:uridine 5'-phosphotransferase (EC 2.7.1.48), encoded by k141_121_86. KEGG R00967; MetaNetX MNXR105177.

Genes: k141_117_24, k141_121_86, k141_42_38, k141_43_94, k141_31_31, k141_31_83, k141_63_205, k141_54_28

Subsystem: Pyrimidine metabolism